Nucleotide salvage pathway in Gordonibacter pamelaeae
Subsystem of Gordonibacter_pamelaeae_7_10_1_bT_DSM_19378 (opencobra/cobratoolbox), a genome-scale metabolic model of Gordonibacter pamelaeae. It holds 3 reactions and 3 genes.

1. guanine phosphoribosyltransferase, EC 2.4.2.22, 2.4.2.7, 2.4.2.8
   5-Phospho-alpha-D-ribose 1-diphosphate + Guanine -> Diphosphate + GMP  (cytosol)
   Genes: 657308.3.peg.1105

2. hypoxanthine phosphoribosyltransferase (Hypoxanthine), EC 2.4.2.8
   5-Phospho-alpha-D-ribose 1-diphosphate + Hypoxanthine -> Diphosphate + IMP  (cytosol)
   Genes: 657308.3.peg.1105

3. uracil phosphoribosyltransferase, EC 2.4.2.9
   5-Phospho-alpha-D-ribose 1-diphosphate + uracil -> Diphosphate + UMP  (cytosol)
   Genes: (657308.3.peg.2704 and 657308.3.peg.2731) or 657308.3.peg.2731

Genes: 657308.3.peg.1105, 657308.3.peg.2704, 657308.3.peg.2731